One subsystem of Path2Models BMID000000142665, a genome-scale metabolic model of Escherichia coli (strain 'clone D i14'): 19 reactions and 18 genes.
The model assigns no subsystems; reactions are grouped by the KEGG pathway of their KEGG reaction, so a group may be only a fragment of its pathway. Arrows are two-way because the pipeline did not curate directions.

reaction | equation | compartment | EC | gene rule | PMID
Acetyl-CoA:acetyl-CoA C-acetyltransferase | CoA + acetoacetyl-CoA(4-) <=> 2 acetyl-CoA(4-) | intracellular | 2.3.1.16, 2.3.1.9 | i14_2565 or i14_3160 | -
acetyl-CoA:propanoyl-CoA 2-C-acetyltransferase | CoA + 2-methylacetoacetyl-CoA(4-) <=> acetyl-CoA(4-) + propionyl-CoA(4-) | intracellular | 2.3.1.16, 2.3.1.9 | i14_2684 | -
3-Hydroxyisopentyl-CoA hydro-lyase | H2O + 3-methylbut-2-enoyl-CoA <=> 3-hydroxyisovaleryl-CoA | intracellular | 4.2.1.17 | i14_2683 or i14_4387 | -
(2S,3S)-3-Hydroxy-2-methylbutanoyl-CoA hydro-liase | H2O + 2-methylbut-2-enoyl-CoA <=> (2S,3S)-3-hydroxy-2-methylbutanoyl-CoA(4-) | intracellular | 4.2.1.17 | i14_2683 or i14_4387 | -
(2S,3S)-3-hydroxy-2-methylbutanoyl-CoA:NAD+ oxidoreductase | H(+) + NADH(2-) + 2-methylacetoacetyl-CoA(4-) <=> (2S,3S)-3-hydroxy-2-methylbutanoyl-CoA(4-) + NAD(+) | intracellular | 1.1.1.178, 1.1.1.35 | i14_2683 or i14_4387 | -
enzyme N6-(dihydrolipoyl)lysine:NAD+ oxidoreductase | H(+) + NADH(2-) + Enzyme N6-(lipoyl)lysine <=> dihydrolipoylprotein + NAD(+) | intracellular | 1.8.1.4 | i14_0132 or i14_4620 or i14_0773 or i14_0774 or i14_4617 or i14_4619 or i14_0130 or i14_0131 | -
(S)-2-methylbutanoyl-CoA:enzyme N6-(dihydrolipoyl)lysine S-(2-methylbutanoyl)transferase | dihydrolipoylprotein + 2-methylbutanoyl-CoA <=> CoA + [Dihydrolipoyllysine-residue (2-methylpropanoyl)transferase] S-(2-methylbutanoyl)dihydrolipoyllysine | intracellular | 2.3.1.168 | i14_0132 or i14_4620 | -
R07604 | H(+) + [Dihydrolipoyllysine-residue (2-methylpropanoyl)transferase] S-(2-methylbutanoyl)dihydrolipoyllysine + Thiamine diphosphate <=> 2-Methyl-1-hydroxybutyl-TPP + Enzyme N6-(lipoyl)lysine | intracellular | 1.2.4.4 | i14_0132 or i14_4620 | -
R07603 | 2 H(+) + (S)-3-methyl-2-oxovalerate + Thiamine diphosphate <=> CO(2) + 2-Methyl-1-hydroxybutyl-TPP | intracellular | 1.2.4.4 | i14_0132 or i14_4620 | -
3-Hydroxy-2-methylpropanoate:NAD+ oxidoreductase | 3-hydroxy-2-isobutyrate + NAD(+) <=> H(+) + NADH(2-) + (S)-methylmalonate semialdehyde | intracellular | 1.1.1.31, 1.1.1.35 | i14_2683 or i14_4387 | -
L-3-amino-isobutanoate:2-oxoglutarate aminotransferase | 2-oxoglutarate + (S)-3-aminoisobutyric acid zwitterion <=> L-glutamate + (S)-methylmalonate semialdehyde | intracellular | 2.6.1.22 | i14_2941 | -
L-Valine:2-oxoglutarate aminotransferase | 3-methyl-2-oxobutanoate + L-glutamate <=> L-valine zwitterion + 2-oxoglutarate | intracellular | 2.6.1.42, 2.6.1.6 | i14_4283 or i14_2630 or i14_4060 | -
L-Isoleucine:2-oxoglutarate aminotransferase | 2-oxoglutarate + L-isoleucine zwitterion <=> (S)-3-methyl-2-oxovalerate + L-glutamate | intracellular | 2.6.1.42, 2.6.1.67 | i14_4283 | -
L-Isoleucine:oxygen oxidoreductase (deaminating) | H2O + L-isoleucine zwitterion + dioxygen <=> NH4(+) + hydrogen peroxide + (S)-3-methyl-2-oxovalerate | intracellular | 1.4.3.2 | i14_4283 | -
L-leucine:NAD+ oxidoreductase (deaminating) | H(+) + NADH(2-) + NH4(+) + 4-methyl-2-oxopentanoate <=> L-leucine zwitterion + H2O + NAD(+) | intracellular | 1.4.1.9 | i14_4283 | -
L-Leucine:2-oxoglutarate aminotransferase | 4-methyl-2-oxopentanoate + L-glutamate <=> L-leucine zwitterion + 2-oxoglutarate | intracellular | 2.6.1.42, 2.6.1.6, 2.6.1.67 | i14_4283 | -
L-Valine:NAD+ oxidoreductase(deaminating) | H(+) + NADH(2-) + NH4(+) + 3-methyl-2-oxobutanoate <=> L-valine zwitterion + H2O + NAD(+) | intracellular | 1.4.1.23, 1.4.1.9 | i14_2630 or i14_4060 or i14_4283 | -
(R)-Methylmalonyl-CoA CoA-carbonylmutase | succinyl-CoA(5-) <=> (R)-methylmalonyl-CoA(5-) | intracellular | 5.4.99.2 | i14_3219 | -
(S)-3-Hydroxyisobutyryl-CoA hydro-lyase | H2O + methacrylyl-CoA <=> (S)-3-hydroxyisobutyryl-CoA | intracellular | 4.2.1.17 | i14_2683 or i14_4387 | -

Subsystem: Valine, leucine and isoleucine degradation